SRR9220106.asm1 (Gibbons-Lab/2021_microbiome_course_data): One carbon pool by folate
Organism: an organism or community that the file does not name
3 reactions and 5 genes.
The model file names no subsystems; reactions are grouped by the subsystem or pathway that their identifiers have in BiGG, VMH, KEGG or MetaCyc, so a group may be only a fragment of its pathway.

1. Dihydrofolate reductase (NAD+), EC 1.5.1.3
   7,8-Dihydrofolate + H+ + Nicotinamide adenine dinucleotide - reduced => Nicotinamide adenine dinucleotide + 5,6,7,8-Tetrahydrofolate  (cytosol)
   Genes: k141_183_140 or k141_234_467

2. Glycine cleavage complex, EC 2.1.2.10
   S Aminomethyldihydrolipoylprotein CH6NS2X + 5,6,7,8-Tetrahydrofolate => Dihydrolipolprotein H2S2X + 5,10-Methylenetetrahydrofolate + Ammonium  (cytosol)
   Genes: k141_234_377 or (k141_234_377 and k141_234_378)

3. FGFT_1
   N1-(5-Phospho-D-ribosyl)glycinamide + H2O + 5,10-Methenyltetrahydrofolate => N2-Formyl-N1-(5-phospho-D-ribosyl)glycinamide + 2 H+ + 5,6,7,8-Tetrahydrofolate  (cytosol)
   Genes: k141_527_131